Cardiolipin Biosynthesis CL(i-12:0/i-13:0/19:0/a-21:0) (SMP0382001)

Organism: Homo sapiens
Category: Metabolite Pathway / Metabolic

Description
Cardiolipin (CL) is an important component of the inner mitochondrial membrane where it constitutes about 20% of the total lipid composition. It is essential for the optimal function of numerous enzymes that are involved in mitochondrial energy metabolism (Wikipedia). Cardiolipin biosynthesis occurs mainly in the mitochondria, but there also exists an alternative synthesis route for CDP-diacylglycerol that takes place in the endoplasmic reticulum. This second route may supplement this pathway. All membrane-localized enzymes are coloured dark green in the image. First, dihydroxyacetone phosphate (or glycerone phosphate) from glycolysis is used by the cytosolic enzyme glycerol-3-phosphate dehydrogenase [NAD(+)] to synthesize sn-glycerol 3-phosphate. Second, the mitochondrial outer membrane enzyme glycerol-3-phosphate acyltransferase esterifies an acyl-group to the sn-1 position of sn-glycerol 3-phosphate to form 1-acyl-sn-glycerol 3-phosphate (lysophosphatidic acid or LPA). Third, the enzyme 1-acyl-sn-glycerol-3-phosphate acyltransferase converts LPA into phosphatidic acid (PA or 1,2-diacyl-sn-glycerol 3-phosphate) by esterifying an acyl-group to the sn-2 position of the glycerol backbone. PA is then transferred to the inner mitochondrial membrane to continue cardiolipin synthesis. Fourth, magnesium-dependent phosphatidate cytidylyltransferase catalyzes the conversion of PA into CDP-diacylglycerol. Fifth, CDP-diacylglycerol--glycerol-3-phosphate 3-phosphatidyltransferase synthesizes phosphatidylglycerophosphate (PGP). Sixth, phosphatidylglycerophosphatase and protein-tyrosine phosphatase dephosphorylates PGP to form phosphatidylglycerol (PG). Last, cardiolipin synthase catalyzes the synthesis of cardiolipin by transferring a phosphatidyl group from a second CDP-diacylglycerol to PG. It requires a divalent metal cation cofactor.

Reactions among these elements
1. Dihydroxyacetone phosphate + NADH => Glycerol 3-phosphate + NAD; enzyme: Glycerol-3-phosphate dehydrogenase [NAD(+)], cytoplasmic (GPD1)
2. Isododecanoyl-CoA + Glycerol 3-phosphate => Coenzyme A + LysoPA(i-12:0/0:0); enzyme: Glycerol-3-phosphate acyltransferase (GPAM)
3. LysoPA(i-12:0/0:0) + Isotridecanoyl-CoA => PA(i-12:0/i-13:0) + Coenzyme A; enzyme: 1-Acyl-sn-glycerol-3-phosphate acyltransferase epsilon (AGPAT5)
4. Cytidine triphosphate + PA(i-12:0/i-13:0) => Pyrophosphate + CDP-DG(i-12:0/i-13:0); enzyme: Phosphatidate cytidylyltransferase 2 (CDS2)
5. CDP-DG(i-12:0/i-13:0) + Glycerol 3-phosphate => PGP(i-12:0/i-13:0) + Cytidine monophosphate; enzyme: CDP-diacylglycerol--glycerol-3-phosphate 3-phosphatidyltransferase, mitochondrial (PGS1)

Proteins
Glycerol-3-phosphate dehydrogenase [NAD(+)], cytoplasmic (GPD1, P21695); 1-Acyl-sn-glycerol-3-phosphate acyltransferase epsilon (AGPAT5, Q9NUQ2); Phosphatidate cytidylyltransferase 2 (CDS2, O95674); CDP-diacylglycerol--glycerol-3-phosphate 3-phosphatidyltransferase, mitochondrial (PGS1, Q32NB8); Phosphatidylglycerophosphatase and protein-tyrosine phosphatase 1 (PTPMT1, Q8WUK0); Cardiolipin synthase (CRLS1, Q9UJA2); Glycerol-3-phosphate acyltransferase

Genes in the diagram
GPAM

Metabolites
CDP-DG(i-12:0/i-13:0); Coenzyme A; Cytidine monophosphate; Cytidine triphosphate; Dihydroxyacetone phosphate; Glycerol 3-phosphate; Hydrogen Ion; Isododecanoyl-CoA; Isotridecanoyl-CoA; LysoPA(i-12:0/0:0); NAD; NADH; PA(i-12:0/i-13:0); PG(16:0/16:0); PGP(i-12:0/i-13:0); Phosphate; Pyrophosphate; Water

References
PMID 16678169, PMID 21173190, PMID 18238778, PMID 16460752, PMID 24549054, PMID 7772607, PMID 14702039, PMID 17974005